Cardiolipin Biosynthesis CL(19:0cycw7/10:0(3-OH)/19:0cycw7/10:0(3-OH)) (SMP0675371)

Organism: Pseudomonas aeruginosa (strain PA7)
Category: Metabolite Pathway / Metabolic
Propagated by homology from SMP0641538

Description:
Phospholipids are membrane components in E. coli. The major phospholipids of E. coli are phosphatidylethanolamine, phosphatidylglycerol, and cardiolipin. All phospholipids contain sn-glycerol-3-phosphate esterified with fatty acids at the sn-1 and sn-2 positions. The reaction starts from a glycerone phosphate (dihydroxyacetone phosphate) produced in glycolysis. The glycerone phosphate is transformed into an sn-glycerol 3-phosphate (glycerol 3 phosphate) by NADPH-driven glycerol-3-phosphate dehydrogenase. sn-Glycerol 3-phosphate is transformed to a 1-acyl-sn-glycerol 3-phosphate (lysophosphatidic acid). This can be achieved by an sn-glycerol-3-phosphate acyltransferase that interacts either with a long-chain acyl-CoA or with an acyl-[acp]. The 1-acyl-sn-glycerol 3-phosphate is transformed into a 1,2-diacyl-sn-glycerol 3-phosphate (phosphatidic acid) through a 1-acylglycerol-3-phosphate O-acyltransferase. This compound is then converted into a CPD-diacylglycerol through a CTP phosphatidate cytididyltransferase. CPD-diacylglycerol can be transformed either into an L-1-phosphatidylserine or an L-1-phosphatidylglycerol-phosphate through a phosphatidylserine synthase or a phosphatidylglycerophosphate synthase, respectively. The L-1-phosphatidylserine transforms into L-1-phosphatidylethanolamine through a phosphatidylserine decarboxylase. On the other hand, L-1-phosphatidylglycerol-phosphate gets transformed into an L-1-phosphatidyl-glycerol through a phosphatidylglycerophosphatase. These 2 products combine to produce a cardiolipin and an ethanolamine. The L-1 phosphatidyl-glycerol can also interact with cardiolipin synthase resulting in a glycerol and a cardiolipin.